AGORA2 Escherichia coli TW14425: Bile acid metabolism
Organism: Escherichia coli TW14425
3 reactions.

reaction | equation | compartment | EC | gene rule | PMID
7-alpha-hydroxysteroid dehydrogenase | Cholate + Nicotinamide adenine dinucleotide ⇌ 3alpha,12alpha-Dihydroxy-7-oxo-5beta-cholanate + proton + Nicotinamide adenine dinucleotide - reduced | cytosol | - | - | -
7-alpha hydroxysteroid dehydrogenase, NAD+ dependent, cholate specific, periplasmatic | Cholate [periplasm] + Nicotinamide adenine dinucleotide [cytosol] ⇌ 3alpha,12alpha-Dihydroxy-7-oxo-5beta-cholanate [periplasm] + proton [cytosol] + Nicotinamide adenine dinucleotide - reduced [cytosol] | several | - | - | -
7-alpha hydroxysteroid dehydrogenase, NAD+ dependent, chenodeoxycholate specific, periplasmatic | chenodeoxycholate [periplasm] + Nicotinamide adenine dinucleotide [cytosol] ⇌ 7-Dehydrochenodeoxycholate [periplasm] + proton [cytosol] + Nicotinamide adenine dinucleotide - reduced [cytosol] | several | - | - | -